Reactions with no subsystem in an organism or community that the file does not name (part 1 of 3)
Subsystem of filtered-Reactions.tbl (DriesClose/Validation-PaRMMoSaHN), a genome-scale metabolic model of an organism or community that the file does not name. It holds 352 reactions and 107 genes.

1. trehalose transport via PEP:Pyr PTS (rxn02005_c0)
   Phosphoenolpyruvate [cytosol] + TRHL [extracellular space] -> Pyruvate [cytosol] + Trehalose 6-phosphate [cytosol]
   Genes: EABAIN_03520

2. pyruvate reversible transport via proton symport (rxn05469_c0)
   H+ [extracellular space] + Pyruvate [extracellular space] <-> H+ [cytosol] + Pyruvate [cytosol]
   Genes: EABAIN_02250

3. L-ascorbate transport via PEP:Pyr PTS (periplasm) (rxn08158_c0)
   Phosphoenolpyruvate [cytosol] + L-Ascorbate [extracellular space] <-> Pyruvate [cytosol] + L-Ascorbate 6-phosphate [cytosol]
   Genes: EABAIN_08760

4. ATP phosphohydrolase (polar-amino-acid-importing) (rxn05146_c0), EC 3.6.3.21
   H2O [cytosol] + ATP [cytosol] + L-Glutamate [extracellular space] -> Phosphate [cytosol] + H+ [cytosol] + ADP [cytosol] + L-Glutamate [cytosol]
   Genes: EABAIN_09600 or EABAIN_09605 or EABAIN_09790
   MetaNetX MNXR100299

5. GLUt2 (rxn05297_c0)
   L-Glutamate [extracellular space] + H+ [extracellular space] <-> H+ [cytosol] + L-Glutamate [cytosol]
   Genes: EABAIN_05940 or EABAIN_12060

6. Na+/glutamate symport (rxn05298_c0)
   L-Glutamate [extracellular space] + Na+ [extracellular space] <-> L-Glutamate [cytosol] + Na+ [cytosol]
   Genes: EABAIN_05940 or EABAIN_12060

7. Bacterial Gram-positive biomass reaction (bio1)
   36.5027 H2O + 0.0051655 TPP + 0.0051655 Riboflavin + 0.00729445 Fe2+ + 0.00729445 fe3 + 41.3099 ATP + 0.0051655 NAD + 0.302882 L-Glutamate + 0.302882 L-Glutamine + 0.0051655 GSH + 0.0051655 NADP + 0.0051655 CoA + 0.0434227 UTP + 0.0051655 FAD + 0.0051655 Pyridoxal phosphate + 0.131708 L-Methionine + 0.0051655 S-Adenosyl-L-methionine + 0.25153 L-Serine + 0.310489 L-Alanine + 0.065235 GTP + 0.172124 L-Aspartate + 0.475006 Glycine + 0.37563 L-Lysine + 0.172124 L-Asparagine + 0.00729445 Sulfate + 0.224427 L-Arginine + 0.0401912 CTP + 0.063239 L-Tryptophan + 0.204457 L-Phenylalanine + 0.128855 L-Tyrosine + 0.0660919 L-Cysteine + 0.0051655 Tetrahydrofolate + 0.0051655 10-Formyltetrahydrofolate + 0.216819 L-Threonine + 0.403208 L-Leucine + 0.0142772 dATP + 0.0051655 Putrescine + 0.0950963 L-Histidine + 0.357086 L-Valine + 0.0277901 dGTP + 0.0142772 TTP + 0.313818 L-Isoleucine + 0.0277901 dCTP + 0.00189232 Bactoprenyl diphosphate + 0.0051655 Heme + 0.00729445 Mn2+ + 0.00729445 Zn2+ + 0.186864 L-Proline + 0.00729445 Co2+ + 0.0051655 Spermidine + 0.0051655 ACP + 0.00729445 Ca2+ + 0.00729445 Cu2+ + 0.00729445 K+ + 0.00729445 Cl- + 0.00729445 Mg + 0.0051655 5-Methyltetrahydrofolate + 0.0051655 Calomide + 0.0051655 Siroheme + 0.00868943 Phosphatidylglycerol dioctadecanoyl + 0.00868943 Stearoylcardiolipin (B. subtilis) + 0.00868943 Diisoheptadecanoylphosphatidylglycerol + 0.00868943 Isoheptadecanoylcardiolipin (B. subtilis) + 0.00868943 Dianteisoheptadecanoylphosphatidylglycerol + 0.00868943 Anteisoheptadecanoylcardiolipin (B. subtilis) + 0.00868943 phosphatidylethanolamine dioctadecanoyl + 0.00868943 Dianteisoheptadecanoylphosphatidylethanolamine + 0.00868943 Diisoheptadecanoylphosphatidylethanolamine + 0.00189232 tcam + 0.00189232 Peptidoglycan polymer (n subunits) + 0.00189232 glycerol teichoic acid (n=45), linked, unsubstituted + 0.00189232 glycerol teichoic acid (n=45), linked, D-ala substituted + 0.00189232 glycerol teichoic acid (n=45), linked, glucose substituted + 0.00189232 Stearoyllipoteichoic acid (n=24), linked, unsubstituted + 0.00189232 Isoheptadecanoyllipoteichoic acid (n=24), linked, unsubstituted + 0.00189232 Anteisoheptadecanoyllipoteichoic acid (n=24), linked, unsubstituted + 0.00189232 Stearoyllipoteichoic acid (n=24), linked, glucose substituted + 0.00189232 Isoheptadecanoyllipoteichoic acid (n=24), linked, glucose substituted + 0.00189232 Anteisoheptadecanoyllipoteichoic acid (n=24), linked, glucose substituted + 0.00189232 Stearoyllipoteichoic acid (n=24), linked, N-acetyl-D-glucosamine + 0.00189232 Isoheptadecanoyllipoteichoic acid (n=24), linked, N-acetyl-D-glucosamine + 0.00189232 Anteisoheptadecanoyllipoteichoic acid (n=24), linked, N-acetyl-D-glucosamine + 0.00189232 Stearoyllipoteichoic acid (n=24), linked, D-alanine substituted + 0.00189232 Isoheptadecanoyllipoteichoic acid (n=24), linked, D-alanine substituted + 0.00189232 Anteisoheptadecanoyllipoteichoic acid (n=24), linked, D-alanine substituted -> 0.285899 PPi + 41.2497 Phosphate + 41.257 H+ + 41.257 ADP + 0.0051655 apo-ACP + 0.0051655 Dimethylbenzimidazole + 0.0051655 Cobinamide + 0.00756929 Peptidoglycan polymer (n-1 subunits) + Biomass  (cytosol)

8. Nicotinate-nucleotide:dimethylbenzimidazole phospho-D-ribosyltransferase (rxn02897_c0), EC 2.4.2.21
   Nicotinate ribonucleotide + Dimethylbenzimidazole <-> H+ + Niacin + alpha-Ribazole 5'-phosphate  (cytosol)
   KEGG R04148; MetaNetX MNXR101979

9. Nicotinic acid transport via proton symport (periplasm) (rxn12806_c0)
   H+ [extracellular space] + Niacin [extracellular space] <-> H+ [cytosol] + Niacin [cytosol]
   Genes: EABAIN_06190

10. alpha-ribazole 5-phosphate phosphatase (rxn03150_c0), EC 3.1.3.73
   H2O + alpha-Ribazole 5'-phosphate -> Phosphate + alpha-Ribazole  (cytosol)
   KEGG R04594; MetaNetX MNXR104116

11. Adenosylcobalamin 5'-phosphate synthase (rxn03538_c0), EC 2.7.8.26
   alpha-Ribazole + Adenosylcobinamide-GDP <-> H+ + GMP + Calomide  (cytosol)
   KEGG R05223; MetaNetX MNXR95469

12. ATP:cobinamide Cobeta-adenosyltransferase (rxn05029_c0), EC 2.5.1.17
   ATP + Cobinamide <-> Triphosphate + Adenosyl cobinamide  (cytosol)

13. Adenosyl cobinamide kinase (rxn03536_c0), EC 2.7.1.156
   ATP + Adenosyl cobinamide -> H+ + ADP + Adenosyl cobinamide phosphate  (cytosol)
   KEGG R05221; MetaNetX MNXR95465

14. Adenosyl cobinamide phosphate guanyltransferase (rxn03537_c0), EC 2.7.7.62
   GTP + Adenosyl cobinamide phosphate <-> PPi + Adenosylcobinamide-GDP  (cytosol)
   KEGG R05222; MetaNetX MNXR95216

15. Teichoic acid (unsubstituted) export (rxn10194_c0), EC 3.6.3.40
   Peptidoglycan polymer (n-1 subunits) + Prenol-45n teichoic acid <-> H+ + Undecaprenylphosphate + glycerol teichoic acid (n=45), linked, unsubstituted  (cytosol)

16. Teichoic acid (glucose substituted) export (rxn10195_c0), EC 3.6.3.40
   Peptidoglycan polymer (n-1 subunits) + Prenol-45n teichoic acid-glucose substituted <-> H+ + Undecaprenylphosphate + glycerol teichoic acid (n=45), linked, glucose substituted  (cytosol)

17. Teichoic acid (D-alanine substituted) export (rxn10196_c0), EC 3.6.3.40
   Peptidoglycan polymer (n-1 subunits) + Prenol-45n teichoic acid-alanine substituted <-> H+ + Undecaprenylphosphate + glycerol teichoic acid (n=45), linked, D-ala substituted  (cytosol)

18. Peptidoglycan subunit synthesis (rxn10199_c0)
   Undecaprenyl-diphospho-N-acetylmuramoyl--N-acetylglucosamine-L-ala-D-glu-meso-2-6-diaminopimeloyl-D-ala-D-ala + Peptidoglycan polymer (n-1 subunits) <-> Bactoprenyl diphosphate + Peptidoglycan polymer (n subunits)  (cytosol)

19. D-Glucose-ABC transport (rxn05147_c0), EC 7.5.2.-
   H2O [cytosol] + ATP [cytosol] + D-Glucose [extracellular space] -> Phosphate [cytosol] + H+ [cytosol] + D-Glucose [cytosol] + ADP [cytosol]
   Genes: EABAIN_02315 or EABAIN_08835
   MetaNetX MNXR100236

20. ATP phosphohydrolase (polar-amino-acid-importing) (rxn05152_c0), EC 3.6.3.21
   H2O [cytosol] + ATP [cytosol] + L-Aspartate [extracellular space] -> Phosphate [cytosol] + H+ [cytosol] + ADP [cytosol] + L-Aspartate [cytosol]
   Genes: EABAIN_09605 or EABAIN_09790
   MetaNetX MNXR96103

21. Aspartate-H+ symport (rxn05217_c0)
   L-Aspartate [extracellular space] + H+ [extracellular space] <-> H+ [cytosol] + L-Aspartate [cytosol]
   Genes: EABAIN_00185 or EABAIN_05940

22. choline transport via ABC system (rxn05159_c0)
   H2O [cytosol] + ATP [cytosol] + Choline [extracellular space] -> Phosphate [cytosol] + H+ [cytosol] + ADP [cytosol] + Choline [cytosol]
   Genes: EABAIN_02315 or EABAIN_04535 or EABAIN_07485 or EABAIN_07490

23. D-galactose transport via ABC system (rxn05162_c0)
   H2O [cytosol] + ATP [cytosol] + Galactose [extracellular space] -> Phosphate [cytosol] + H+ [cytosol] + ADP [cytosol] + Galactose [cytosol]
   Genes: EABAIN_02315 or EABAIN_08835
   MetaNetX MNXR100023

24. D-galactose transport in via proton symport (rxn05566_c0)
   Galactose [extracellular space] + H+ [extracellular space] <-> H+ [cytosol] + Galactose [cytosol]
   Genes: EABAIN_07755 or EABAIN_07765 or EABAIN_11040
   MetaNetX MNXR100026

25. nonpolar-amino-acid-transporting ATPase (rxn05165_c0), EC 3.6.3.22
   H2O [cytosol] + ATP [cytosol] + L-Proline [extracellular space] -> Phosphate [cytosol] + H+ [cytosol] + ADP [cytosol] + L-Proline [cytosol]
   Genes: EABAIN_04535 or EABAIN_04540 or EABAIN_07485 or EABAIN_07490 or EABAIN_09600 or EABAIN_09790
   MetaNetX MNXR103210

26. Na+/Proline-L symporter (rxn05221_c0)
   L-Proline [extracellular space] + Na+ [extracellular space] <-> L-Proline [cytosol] + Na+ [cytosol]
   Genes: EABAIN_02005 or EABAIN_12060
   MetaNetX MNXR103197

27. L-proline transport in via proton symport (rxn05638_c0)
   L-Proline [extracellular space] + H+ [extracellular space] <-> H+ [cytosol] + L-Proline [cytosol]
   Genes: EABAIN_02005 or EABAIN_12060
   MetaNetX MNXR103211

28. transport of l-proline [extraorganism-cytosol](secondary symport) (rxn12451_c0)
   H+ [extracellular space] + L-Proline [periplasm] <-> H+ [cytosol] + L-Proline [cytosol]
   Genes: EABAIN_02005 or EABAIN_12060

29. D-xylose transport via ABC system (rxn05167_c0)
   H2O [cytosol] + ATP [cytosol] + Xylose [extracellular space] -> Phosphate [cytosol] + H+ [cytosol] + ADP [cytosol] + Xylose [cytosol]
   Genes: EABAIN_02315 or EABAIN_07150 or EABAIN_08835

30. D-xylose transport in via proton symport (rxn05671_c0)
   Xylose [extracellular space] + H+ [extracellular space] <-> H+ [cytosol] + Xylose [cytosol]
   Genes: EABAIN_07755 or EABAIN_07765 or EABAIN_07780

31. nonpolar-amino-acid-transporting ATPase (rxn05168_c0), EC 3.6.3.22
   H2O [cytosol] + ATP [cytosol] + L-Valine [extracellular space] -> Phosphate [cytosol] + H+ [cytosol] + ADP [cytosol] + L-Valine [cytosol]
   Genes: EABAIN_09600 or EABAIN_09790
   MetaNetX MNXR105187

32. L-valine transport in via sodium symport (rxn05242_c0)
   L-Valine [extracellular space] + Na+ [extracellular space] <-> L-Valine [cytosol] + Na+ [cytosol]
   Genes: EABAIN_00445 or EABAIN_03415 or EABAIN_12060
   MetaNetX MNXR105189

33. L-valine transport in via proton symport (rxn05669_c0)
   L-Valine [extracellular space] + H+ [extracellular space] <-> H+ [cytosol] + L-Valine [cytosol]
   Genes: EABAIN_00445 or EABAIN_03415 or EABAIN_12060

34. ATP phosphohydrolase (taurine-importing) (rxn05172_c0), EC 3.6.3.36, 3.A.1.17.-
   H2O [cytosol] + ATP [cytosol] + Taurine [extracellular space] -> Phosphate [cytosol] + H+ [cytosol] + ADP [cytosol] + Taurine [cytosol]
   Genes: EABAIN_09180
   MetaNetX MNXR104732

35. thiamine transport via ABC system (rxn05177_c0), EC 7.6.2.p
   H2O [cytosol] + ATP [cytosol] + Thiamin [extracellular space] -> Phosphate [cytosol] + H+ [cytosol] + ADP [cytosol] + Thiamin [cytosol]
   Genes: EABAIN_01845 or EABAIN_06205
   MetaNetX MNXR104827

36. Thiamine transporter (rxn09657_c0)
   Thiamin [extracellular space] + H+ [extracellular space] <-> H+ [cytosol] + Thiamin [cytosol]
   Genes: EABAIN_02785

37. ATP:thiamine diphosphotransferase (rxn00440_c0), EC 2.7.6.2
   ATP + Thiamin -> H+ + TPP + AMP  (cytosol)
   KEGG R00619; MetaNetX MNXR104886

38. Glycine betaine transport via ABC system (rxn05181_c0), EC 3.A.1.12.-
   H2O [cytosol] + ATP [cytosol] + BET [extracellular space] -> Phosphate [cytosol] + H+ [cytosol] + ADP [cytosol] + BET [cytosol]
   Genes: EABAIN_04535 or EABAIN_04540 or EABAIN_07485 or EABAIN_07490
   MetaNetX MNXR100314

39. ATP phosphohydrolase (ferric-ion-transporting) (rxn05195_c0), EC 3.6.3.30, 7.2.2.e
   H2O [cytosol] + ATP [cytosol] + fe3 [extracellular space] -> Phosphate [cytosol] + H+ [cytosol] + fe3 [cytosol] + ADP [cytosol]
   Genes: EABAIN_01510 or EABAIN_01715 or EABAIN_01860 or EABAIN_01870 or EABAIN_02315 or EABAIN_03895 or EABAIN_04460 or EABAIN_06205 or EABAIN_07085 or EABAIN_07090 or EABAIN_07095 or EABAIN_12835
   MetaNetX MNXR99525

40. Uracil permease (rxn05197_c0), EC 2.A.40.-.-
   H+ [extracellular space] + Uracil [extracellular space] <-> H+ [cytosol] + Uracil [cytosol]
   Genes: EABAIN_08640
   MetaNetX MNXR105148

41. transport of uracil [extraorganism-cytosol](secondary symport) (rxn12368_c0)
   H+ [extracellular space] + Uracil [periplasm] <-> H+ [cytosol] + Uracil [cytosol]
   Genes: EABAIN_08640

42. Transport of cytidine, extracellular (rxn05198_c0)
   H+ [extracellular space] + Cytidine [extracellular space] <-> H+ [cytosol] + Cytidine [cytosol]
   Genes: EABAIN_07150
   MetaNetX MNXR97044

43. cytidine transport in via sodium symport (rxn10857_c0)
   Cytidine [extracellular space] + Na+ [extracellular space] <-> Cytidine [cytosol] + Na+ [cytosol]
   Genes: EABAIN_07150

44. Uridine permease (rxn05199_c0)
   H+ [extracellular space] + Uridine [extracellular space] <-> H+ [cytosol] + Uridine [cytosol]
   Genes: EABAIN_08820
   MetaNetX MNXR105166

45. uridine transport in via sodium symport (rxn10895_c0)
   Uridine [extracellular space] + Na+ [extracellular space] <-> Uridine [cytosol] + Na+ [cytosol]
   Genes: EABAIN_08820

46. transport of uridine [extraorganism-cytosol](secondary symport) (rxn12460_c0)
   H+ [extracellular space] + Uridine [periplasm] <-> H+ [cytosol] + Uridine [cytosol]
   Genes: EABAIN_08820

47. Xanthine ion-coupled transport (rxn05202_c0), EC 2.A.40.-.-
   H+ [extracellular space] + XAN [extracellular space] <-> H+ [cytosol] + XAN [cytosol]
   Genes: EABAIN_09355
   MetaNetX MNXR105227

48. transport of xanthine [extraorganism-cytosol](secondary symport) (rxn12440_c0)
   H+ [extracellular space] + XAN [periplasm] <-> H+ [cytosol] + XAN [cytosol]
   Genes: EABAIN_09355

49. Guanosine ion-coupled transport (rxn05204_c0)
   H+ [extracellular space] + Guanosine [extracellular space] <-> H+ [cytosol] + Guanosine [cytosol]
   Genes: EABAIN_01885 or EABAIN_09355

50. transport of guanosine [extraorganism-cytosol](secondary symport) (rxn12427_c0)
   H+ [extracellular space] + Guanosine [periplasm] <-> H+ [cytosol] + Guanosine [cytosol]
   Genes: EABAIN_01885 or EABAIN_09355

51. Na+/malate symporter (rxn05207_c0)
   L-Malate [extracellular space] + 2 Na+ [extracellular space] <-> L-Malate [cytosol] + 2 Na+ [cytosol]
   Genes: EABAIN_05260

52. Maltose permease MAL31 (rxn05605_c0), EC 2.A.56.-.-
   2 H+ [extracellular space] + L-Malate [extracellular space] <-> 2 H+ [cytosol] + L-Malate [cytosol]
   Genes: EABAIN_05260

53. transport of malate [extraorganism-cytosol](secondary symport) TDT family (rxn12446_c0)
   H+ [extracellular space] + L-Malate [periplasm] <-> H+ [cytosol] + L-Malate [cytosol]
   Genes: EABAIN_05260

54. phosphate Na+ symporter (rxn05210_c0)
   Phosphate [extracellular space] + 2 Na+ [extracellular space] <-> Phosphate [cytosol] + 2 Na+ [cytosol]
   Genes: EABAIN_01885

55. Transport of citrate, extracellular (rxn05211_c0), EC 2.A.1.6.-
   3 H+ [extracellular space] + Citrate [extracellular space] <-> 3 H+ [cytosol] + Citrate [cytosol]
   Genes: EABAIN_05260

56. transport of citrate [extraorganism-cytosol](secondary symport) (rxn12371_c0)
   H+ [extracellular space] + Citrate [periplasm] <-> H+ [cytosol] + Citrate [cytosol]
   Genes: EABAIN_05260

57. Alanine-Sodium symporter (rxn05215_c0)
   Na+ [extracellular space] + L-Alanine [extracellular space] <-> L-Alanine [cytosol] + Na+ [cytosol]
   Genes: EABAIN_02000 or EABAIN_02005 or EABAIN_06775 or EABAIN_12060
   MetaNetX MNXR95692

58. L-alanine transport in via proton symport (rxn05496_c0)
   H+ [extracellular space] + L-Alanine [extracellular space] <-> H+ [cytosol] + L-Alanine [cytosol]
   Genes: EABAIN_02000 or EABAIN_02005 or EABAIN_06775 or EABAIN_12060
   MetaNetX MNXR95704

59. Biotin ABC transporter (rxn05223_c0)
   H2O [cytosol] + ATP [cytosol] + BIOT [extracellular space] -> Phosphate [cytosol] + H+ [cytosol] + ADP [cytosol] + BIOT [cytosol]
   Genes: EABAIN_01590 or EABAIN_01595

60. Riboflavin permease (rxn05224_c0)
   Riboflavin [extracellular space] <-> Riboflavin [cytosol]
   Genes: EABAIN_02105 or EABAIN_06850

61. D-glucose transport via PEP:Pyr PTS (rxn05226_c0)
   Phosphoenolpyruvate [cytosol] + D-Glucose [extracellular space] -> Pyruvate [cytosol] + D-glucose-6-phosphate [cytosol]
   Genes: EABAIN_09230 or EABAIN_09240

62. alpha-D-Glucose 1-phosphate 1,6-phosphomutase (rxn00704_c0), EC 5.4.2.2, 5.4.2.5
   Glucose-1-phosphate <-> D-glucose-6-phosphate  (cytosol)
   KEGG R08639; MetaNetX MNXR102548

63. PHEt6 (rxn05306_c0), EC 2.A.3.1.-
   H+ [extracellular space] + L-Phenylalanine [extracellular space] <-> H+ [cytosol] + L-Phenylalanine [cytosol]
   Genes: EABAIN_02005 or EABAIN_09970 or EABAIN_12060
   MetaNetX MNXR102635

64. SERt2 (rxn05307_c0), EC 2.A.42.-.-
   H+ [extracellular space] + L-Serine [extracellular space] <-> H+ [cytosol] + L-Serine [cytosol]
   Genes: EABAIN_02000 or EABAIN_02005 or EABAIN_12010
   MetaNetX MNXR104352

65. L-serine via sodium symport (periplasm) (rxn09247_c0)
   Na+ [extracellular space] + L-Serine [extracellular space] <-> L-Serine [cytosol] + Na+ [cytosol]
   Genes: EABAIN_02000 or EABAIN_02005 or EABAIN_12010
   MetaNetX MNXR104346

66. Phosphatidylserine syntase (n-C18:0) (rxn09210_c0), EC 2.7.8.8
   L-Serine + CDP-1,2-dioctadecanoylglycerol -> 2 H+ + CMP + phosphatidylserine dioctadecanoyl  (cytosol)

67. Phosphatidylserine decarboxylase (n-C18:0) (rxn09202_c0), EC 4.1.1.65
   2 H+ + phosphatidylserine dioctadecanoyl -> CO2 + phosphatidylethanolamine dioctadecanoyl  (cytosol)

68. isoheptadecanoyl-CDPdiacylglycerol-serine O-phosphatidyltransferase (rxn10226_c0), EC 2.7.8.8
   L-Serine + CDP-1,2-diisoheptadecanoylglycerol -> 2 H+ + CMP + Diisoheptadecanoylphosphatidylserine  (cytosol)

69. isoheptadecanoyl-phosphatidylserine decarboxylase (rxn10232_c0), EC 4.1.1.65
   2 H+ + Diisoheptadecanoylphosphatidylserine <-> CO2 + Diisoheptadecanoylphosphatidylethanolamine  (cytosol)

70. anteisoheptadecanoyl-CDPdiacylglycerol-serine O-phosphatidyltransferase (rxn10227_c0), EC 2.7.8.8
   L-Serine + CDP-1,2-dianteisoheptadecanoylglycerol -> 2 H+ + CMP + Dianteisoheptadecanoylphosphatidylserine  (cytosol)

71. anteisoheptadecanoyl-phosphatidylserine decarboxylase (rxn10233_c0), EC 4.1.1.65
   2 H+ + Dianteisoheptadecanoylphosphatidylserine <-> CO2 + Dianteisoheptadecanoylphosphatidylethanolamine  (cytosol)

72. Inorganic phosphate transporter (rxn05312_c0), EC 2.A.20.-.-
   Phosphate [extracellular space] + 2 H+ [extracellular space] <-> Phosphate [cytosol] + 2 H+ [cytosol]
   Genes: EABAIN_01885
   MetaNetX MNXR102872

73. INSt2r (rxn05316_c0)
   H+ [extracellular space] + Inosine [extracellular space] <-> H+ [cytosol] + Inosine [cytosol]
   Genes: EABAIN_01885
   MetaNetX MNXR100850

74. transport of inosine [extraorganism-cytosol](secondary symport) (rxn12445_c0)
   H+ [extracellular space] + Inosine [periplasm] <-> H+ [cytosol] + Inosine [cytosol]
   Genes: EABAIN_01885

75. ADNt2r (rxn05318_c0)
   H+ [extracellular space] + Adenosine [extracellular space] <-> H+ [cytosol] + Adenosine [cytosol]
   Genes: EABAIN_01885
   MetaNetX MNXR95461

76. transport of adenosine [extraorganism-cytosol](secondary symport) (rxn12381_c0)
   H+ [extracellular space] + Adenosine [periplasm] <-> H+ [cytosol] + Adenosine [cytosol]
   Genes: EABAIN_01885

77. Ammonia transport via diffusion (rxn05466_c0)
   NH3 [extracellular space] <-> NH3 [cytosol]
   Genes: EABAIN_08275
   MetaNetX MNXR101950

78. N-Acetyl-D-glucosamine transport via PEP:Pyr PTS (rxn05485_c0)
   Phosphoenolpyruvate [cytosol] + N-Acetyl-D-glucosamine [extracellular space] -> Pyruvate [cytosol] + N-Acetyl-D-glucosamine 6-phosphate [cytosol]
   Genes: EABAIN_03395 or EABAIN_09240

79. D-alanine transport via proton symport (rxn05494_c0), EC 2.A.3.1.-
   H+ [extracellular space] + D-Alanine [extracellular space] <-> H+ [cytosol] + D-Alanine [cytosol]
   Genes: EABAIN_02000 or EABAIN_02005 or EABAIN_12060
   MetaNetX MNXR97135

80. D-Alanine-Sodium symporter (rxn13660_c0)
   Na+ [extracellular space] + D-Alanine [extracellular space] <-> D-Alanine [cytosol] + Na+ [cytosol]
   Genes: EABAIN_02000 or EABAIN_02005 or EABAIN_12060

81. D-alanine-poly(phosphoribitol) ligase (rxn10191_c0), EC 6.1.1.13
   45 ATP + 45 D-Alanine + Prenol-45n teichoic acid -> 45 PPi + 90 H+ + 45 AMP + Prenol-45n teichoic acid-alanine substituted  (cytosol)

82. stearoyl-lipoteichoic acid synthesis (n=24), unlinked, D-alanine substituted (rxn10318_c0)
   24 ATP + 24 D-Alanine + Stearoyllipoteichoic acid (n=24), linked, unsubstituted -> 24 PPi + 48 H+ + 24 AMP + Stearoyllipoteichoic acid (n=24), linked, D-alanine substituted  (cytosol)

83. isoheptadecanoyl-lipoteichoic acid synthesis (n=24), unlinked, D-alanine substituted (rxn10319_c0)
   24 ATP + 24 D-Alanine + Isoheptadecanoyllipoteichoic acid (n=24), linked, unsubstituted -> 24 PPi + 48 H+ + 24 AMP + Isoheptadecanoyllipoteichoic acid (n=24), linked, D-alanine substituted  (cytosol)

84. anteisoheptadecanoyl-lipoteichoic acid synthesis (n=24), unlinked, D-alanine substituted (rxn10320_c0)
   24 ATP + 24 D-Alanine + Anteisoheptadecanoyllipoteichoic acid (n=24), linked, unsubstituted -> 24 PPi + 48 H+ + 24 AMP + Anteisoheptadecanoyllipoteichoic acid (n=24), linked, D-alanine substituted  (cytosol)

85. arsenite transporter via uniport (rxn05507_c0)
   Arsenite [cytosol] <-> Arsenite [extracellular space]
   Genes: EABAIN_07765
   MetaNetX MNXR96073

86. cellobiose transport via PEP:Pyr PTS (rxn05518_c0)
   Phosphoenolpyruvate [cytosol] + CELB [extracellular space] -> Pyruvate [cytosol] + cellobiose 6-phoshate [cytosol]
   Genes: EABAIN_01050 or EABAIN_02285 or EABAIN_02915 or EABAIN_12535

87. D-fructose transport via PEP:Pyr PTS (rxn05560_c0)
   Phosphoenolpyruvate [cytosol] + D-Fructose [extracellular space] -> Pyruvate [cytosol] + D-fructose-1-phosphate [cytosol]
   Genes: EABAIN_00150 or EABAIN_00480 or EABAIN_03520 or EABAIN_05470 or EABAIN_09230 or EABAIN_09240

88. Proline-specific permease (rxn05564_c0)
   H+ [extracellular space] + GABA [extracellular space] <-> H+ [cytosol] + GABA [cytosol]
   Genes: EABAIN_05940 or EABAIN_12060
   MetaNetX MNXR94994

89. transport of 4-aminobutyrate [extraorganism-cytosol](secondary symport) (rxn12377_c0)
   H+ [extracellular space] + GABA [periplasm] <-> H+ [cytosol] + GABA [cytosol]
   Genes: EABAIN_05940 or EABAIN_12060

90. D-gluconate transport via proton symport, reversible (rxn05571_c0)
   H+ [extracellular space] + GLCN [extracellular space] <-> H+ [cytosol] + GLCN [cytosol]
   Genes: EABAIN_07765 or EABAIN_09230 or EABAIN_12010
   MetaNetX MNXR100209

91. D-glucose transport in via proton symport (rxn05573_c0)
   D-Glucose [extracellular space] + H+ [extracellular space] -> H+ [cytosol] + D-Glucose [cytosol]
   Genes: EABAIN_07755 or EABAIN_07765 or EABAIN_12455
   MetaNetX MNXR100238

92. glycerol-3-phosphate transport in via proton symport (rxn05578_c0)
   H+ [extracellular space] + Glycerol-3-phosphate [extracellular space] <-> H+ [cytosol] + Glycerol-3-phosphate [cytosol]
   Genes: EABAIN_02715

93. CTP:sn-glycerol-3-phosphate cytidylyltransferase (rxn00621_c0), EC 2.7.7.39
   CTP + Glycerol-3-phosphate <-> PPi + CDPglycerol  (cytosol)
   KEGG R00856; MetaNetX MNXR99872

94. CDP-glycerol:poly(glycerophosphate) glycerophosphotransferase (rxn10192_c0), EC 2.7.8.12
   45 CDPglycerol + N-Acetyl-beta-D-mannosaminyl-1,4-N-acetyl-D- glucosaminyldiphosphoundecaprenol <-> 45 H+ + 45 CMP + Prenol-45n teichoic acid  (cytosol)

95. Poly(glycerol-phosphate) alpha-glucosyltransferase (rxn10193_c0), EC 2.4.1.52
   45 UDP-glucose + Prenol-45n teichoic acid <-> 45 UDP + Prenol-45n teichoic acid-glucose substituted  (cytosol)

96. stearoyl-lipoteichoic acid synthesis (n=24), linked, unsubstituted (rxn10291_c0), EC 2.7.8.12
   24 CDPglycerol + Diglucosyl-1,2 distearoylglycerol <-> 24 H+ + 24 CMP + Stearoyllipoteichoic acid (n=24), linked, unsubstituted  (cytosol)

97. stearoyl-lipoteichoic acid synthesis (n=24), linked, glucose substituted (rxn10300_c0), EC 2.4.1.52
   24 UDP-glucose + Stearoyllipoteichoic acid (n=24), linked, unsubstituted <-> 24 UDP + Stearoyllipoteichoic acid (n=24), linked, glucose substituted  (cytosol)

98. stearoyl-lipoteichoic acid synthesis (n=24), linked, N-acetylglucosamine substituted (rxn10309_c0), EC 2.7.8.-
   24 UDP-N-acetylglucosamine + Stearoyllipoteichoic acid (n=24), linked, unsubstituted <-> 24 UDP + Stearoyllipoteichoic acid (n=24), linked, N-acetyl-D-glucosamine  (cytosol)

99. isoheptadecanoyl-lipoteichoic acid synthesis (n=24), linked, unsubstituted (rxn10292_c0), EC 2.7.8.12
   24 CDPglycerol + Diglucosyl-1,2 diisoheptadecanoylglycerol <-> 24 H+ + 24 CMP + Isoheptadecanoyllipoteichoic acid (n=24), linked, unsubstituted  (cytosol)

100. isoheptadecanoyl-lipoteichoic acid synthesis (n=24), linked, glucose substituted (rxn10301_c0), EC 2.4.1.52
   24 UDP-glucose + Isoheptadecanoyllipoteichoic acid (n=24), linked, unsubstituted <-> 24 UDP + Isoheptadecanoyllipoteichoic acid (n=24), linked, glucose substituted  (cytosol)

101. isoheptadecanoyl-lipoteichoic acid synthesis (n=24), linked, N-acetylglucosamine substituted (rxn10310_c0), EC 2.7.8.-
   24 UDP-N-acetylglucosamine + Isoheptadecanoyllipoteichoic acid (n=24), linked, unsubstituted <-> 24 UDP + Isoheptadecanoyllipoteichoic acid (n=24), linked, N-acetyl-D-glucosamine  (cytosol)

102. anteisoheptadecanoyl-lipoteichoic acid synthesis (n=24), linked, unsubstituted (rxn10293_c0), EC 2.7.8.12
   24 CDPglycerol + Diglucosyl-1,2 dianteisoheptadecanoylglycerol <-> 24 H+ + 24 CMP + Anteisoheptadecanoyllipoteichoic acid (n=24), linked, unsubstituted  (cytosol)

103. anteisoheptadecanoyl-lipoteichoic acid synthesis (n=24), linked, glucose substituted (rxn10302_c0), EC 2.4.1.52
   24 UDP-glucose + Anteisoheptadecanoyllipoteichoic acid (n=24), linked, unsubstituted <-> 24 UDP + Anteisoheptadecanoyllipoteichoic acid (n=24), linked, glucose substituted  (cytosol)

104. anteisoheptadecanoyl-lipoteichoic acid synthesis (n=24), linked, N-acetylglucosamine substituted (rxn10311_c0), EC 2.7.8.-
   24 UDP-N-acetylglucosamine + Anteisoheptadecanoyllipoteichoic acid (n=24), linked, unsubstituted <-> 24 UDP + Anteisoheptadecanoyllipoteichoic acid (n=24), linked, N-acetyl-D-glucosamine  (cytosol)